Pathway: Quorum sensing - Klebsiella sp. MPUS7
KEGG pathway klp02024
Organism: Klebsiella sp. MPUS7 (Prokaryotes > Bacteria > Enterobacteria > Klebsiella)
The steps and any description are KEGG's general ones. This genome's genes are matched to them by orthology.
Only part of this genome's gene assignments is listed here.
Class: Cellular Processes > Cellular community - prokaryotes

Interactions and regulation (reference wiring, genes placed by orthology)
* Key: -> activation, -| inhibition, => induced expression, =| repressed expression, --- binding, -+- dissociation, ..> indirect effect, -/- lost interaction, ... state change.
* qseC -> qseB; kdpE; glrR (phosphorylation)

Genes
* ribA (GUC22_15115): GTP cyclohydrolase II [K01497; EC 3.5.4.25]
* aroF (GUC22_06160): 3-deoxy-7-phosphoheptulonate synthase AroF [K01626; EC 2.5.1.54]
* aroH (GUC22_10790): 3-deoxy-7-phosphoheptulonate synthase AroH [K01626; EC 2.5.1.54]
* GUC22_16675: pectate lyase [K01728; EC 4.2.2.2]
* fadD (GUC22_10095): long-chain-fatty-acid---CoA ligase [K01897; EC 6.2.1.3]
* GUC22_20060: ATP-binding cassette domain-containing protein [K01996]
* GUC22_20050: ABC transporter ATP-binding protein [K01998]
* livk (GUC22_01610): high-affinity branched-chain amino acid ABC transporter substrate-binding protein LivK [K01999]
* GUC22_13945: extracellular solute-binding protein [K02055]
* secA (GUC22_22510): preprotein translocase subunit SecA [K03070; EC 7.4.2.8]
* secB (GUC22_00770): preprotein translocase subunit SecB [K03071]
* secE (GUC22_25760): preprotein translocase subunit SecE [K03073]
* secG (GUC22_02770): preprotein translocase subunit SecG [K03075]
* secY (GUC22_02190): preprotein translocase subunit SecY [K03076]
* ftsY (GUC22_01560): fused signal recognition particle receptor [K03110]
* yajC (GUC22_20980): preprotein translocase subunit YajC [K03210]
* yidC (GUC22_27220): YidC/Oxa1 family membrane protein insertase [K03217]
* hfq (GUC22_24525): host factor-I protein [K03666]
* qseC (GUC22_03525): two-component system, OmpR family, sensor histidine kinase QseC [K07645; EC 2.7.13.3]
* qseB (GUC22_03530): two-component system, OmpR family, response regulator QseB [K07666]
* kdpE (GUC22_18975): two-component system, OmpR family, KDP operon response regulator KdpE [K07667]
* glrR (GUC22_06385): two-component system, NtrC family, response regulator GlrR [K07715]
* rcsA (GUC22_09510): LuxR family transcriptional regulator, capsular biosynthesis positive transcription factor [K07781]
* sdiA (GUC22_09545): LuxR family transcriptional regulator, quorum-sensing system regulator SdiA [K07782]
* lsrF (GUC22_03240): 3-hydroxy-5-phosphonooxypentane-2,4-dione thiolase [K08321; EC 2.3.1.245]
* zur (GUC22_25375): Fur family transcriptional regulator, zinc uptake regulator [K09823]
* lsrB (GUC22_03235): AI-2 transport system substrate-binding protein [K10555]
* GUC22_03230: autoinducer 2 import system permease LsrD [K10557]
* lsrA (GUC22_03220): AI-2 transport system ATP-binding protein [K10558]
* oppF (GUC22_10655): oligopeptide transport system ATP-binding protein [K10823]
* lsrK (GUC22_03210): autoinducer-2 kinase [K11216; EC 2.7.1.189]
* lsrG (GUC22_03245): (4S)-4-hydroxy-5-phosphonooxypentane-2,3-dione isomerase [K11530; EC 5.3.1.32]
* ribD (GUC22_20935): diaminohydroxyphosphoribosylaminopyrimidine deaminase / 5-amino-6-(5-phosphoribosylamino)uracil reductase [K11752; EC 3.5.4.26, 1.1.1.193]
* GUC22_12435: 2-amino-4-deoxychorismate synthase [K13063; EC 2.6.1.86]
* oppB (GUC22_10640): oligopeptide transport system permease protein [K15581]
* oppC (GUC22_10645): oligopeptide transport system permease protein [K15582]
* oppD (GUC22_10650): oligopeptide transport system ATP-binding protein [K15583]
* GUC22_12440: trans-2,3-dihydro-3-hydroxyanthranilic acid synthase [K20261; EC 3.3.2.15]
